Path2Models BMID000000141966: beta-Alanine metabolism
Organism: Methanotorris igneus (strain DSM 5666 / JCM 11834 / Kol 5)
1 reaction and 1 gene.
The model assigns no subsystems; reactions are grouped by the KEGG pathway of their KEGG reaction, so a group may be only a fragment of its pathway. Arrows are two-way because the pipeline did not curate directions.

1. S-adenosylmethioninamine:spermidine 3-aminopropyltransferase, EC 2.5.1.16, 2.5.1.22
   H(+) + 5'-S-methyl-5'-thioadenosine + spermine(4+) <=> spermidine(3+) + S-adenosylmethioninaminium  (intracellular)
   Genes: speE